A KEGG organism pathway
Organism: Staphylococcus aureus subsp. aureus USA300_TCH1516 (CA-MRSA) (Prokaryotes > Bacteria > Bacilli > Staphylococcus)
Derived from the reference map by orthology, which does not show that the pathway is active here.

Reactions
- Oxaloacetate + Propanoyl-CoA <=> 2-Methylcitrate. 2-Methylcitrate + CoA <=> Propanoyl-CoA + Oxaloacetate + H2O (R00931, EC 2.3.3.5). Catalysed by 2-methylcitrate synthase: citZ (USA300HOU_1682).
- (Z)-But-2-ene-1,2,3-tricarboxylate <=> (2S,3R)-3-Hydroxybutane-1,2,3-tricarboxylate. (2S,3R)-3-Hydroxybutane-1,2,3-tricarboxylate <=> (Z)-But-2-ene-1,2,3-tricarboxylate + H2O (R04425, EC 4.2.1.99). Catalysed by aconitate hydratase A / 2-methylisocitrate dehydratase: acnA (USA300HOU_1283).
- Propanoyl-CoA <=> Propionyladenylate. Propionyladenylate + CoA <=> AMP + Propanoyl-CoA (R00926, EC 6.2.1.1). Catalysed by acetyl-CoA synthetase: acsA1 (USA300HOU_1722), acsA2 (USA300HOU_2602).
- Propionyladenylate <=> Propanoate. ATP + Propanoate <=> Diphosphate + Propionyladenylate (R01354, EC 6.2.1.1). Catalysed by acetyl-CoA synthetase: acsA1, acsA2.
- Propanoyl phosphate <=> Propanoyl-CoA. Propanoyl-CoA + Orthophosphate <=> Propanoyl phosphate + CoA (R00921, EC 2.3.1.8). Catalysed by phosphate acetyltransferase: pta (USA300HOU_0581).
- 2-Oxobutanoate <=> Propanoyl-CoA. 2-Oxobutanoate + CoA <=> Propanoyl-CoA + Formate (R06987, EC 2.3.1.54). Catalysed by formate C-acetyltransferase: pfl (USA300HOU_0233).
- Thiamin diphosphate + 2-Oxobutanoate => 2-(alpha-Hydroxypropyl)thiamine diphosphate. 2-Oxobutanoate + Thiamin diphosphate <=> 2-(alpha-Hydroxypropyl)thiamine diphosphate + CO2 (R10996, EC 1.2.4.4). Catalysed by 2-oxoisovalerate dehydrogenase E1 component subunit alpha: odpA (USA300HOU_1519); 2-oxoisovalerate dehydrogenase E1 component subunit beta: USA300HOU_1518.
- 2-(alpha-Hydroxypropyl)thiamine diphosphate + Enzyme N6-(lipoyl)lysine <=> Enzyme N6-(S-propyldihydrolipoyl)lysine + Thiamin diphosphate (R10997, EC 1.2.4.4). Catalysed by 2-oxoisovalerate dehydrogenase E1 component subunit alpha: odpA; 2-oxoisovalerate dehydrogenase E1 component subunit beta: USA300HOU_1518.
- Enzyme N6-(S-propyldihydrolipoyl)lysine => Enzyme N6-(dihydrolipoyl)lysine + Propanoyl-CoA. Propanoyl-CoA + Enzyme N6-(dihydrolipoyl)lysine <=> CoA + Enzyme N6-(S-propyldihydrolipoyl)lysine (R10998, EC 2.3.1.168). Catalysed by 2-oxoisovalerate dehydrogenase E2 component (dihydrolipoyl transacylase): bmfBB (USA300HOU_1517).
- Enzyme N6-(dihydrolipoyl)lysine => Enzyme N6-(lipoyl)lysine. Enzyme N6-(dihydrolipoyl)lysine + NAD+ <=> Enzyme N6-(lipoyl)lysine + NADH + H+ (R07618, EC 1.8.1.4). Catalysed by dihydrolipoyl dehydrogenase: pdhD (USA300HOU_1039), lpdA (USA300HOU_1520).
- Propanoate <=> Propanoyl-CoA. Acetyl-CoA + Propanoate <=> Acetate + Propanoyl-CoA (R00928, EC 2.8.3.1). Catalysed by propionate CoA-transferase: USA300HOU_0244.
- Propanoate <=> Propanoyl phosphate. ATP + Propanoate <=> ADP + Propanoyl phosphate (R01353, EC 2.7.2.1). Catalysed by acetate kinase: ackA (USA300HOU_1698).
- Propenoyl-CoA => Propanoyl-CoA. Propanoyl-CoA + NADP+ <=> Propenoyl-CoA + NADPH + H+ (R00919, EC 1.3.1.-). Catalysed by acrylyl-CoA reductase (NADPH): USA300HOU_2353.
- beta-Alanine <=> 3-Oxopropanoate. beta-Alanine + 2-Oxoglutarate <=> 3-Oxopropanoate + L-Glutamate (R00908, EC 2.6.1.19). Catalysed by 4-aminobutyrate aminotransferase: USA300HOU_2596.
- Acetyl-CoA => Malonyl-CoA. ATP + Acetyl-CoA + HCO3- <=> ADP + Orthophosphate + Malonyl-CoA (R00742, EC 6.4.1.2). Catalysed by acetyl-CoA carboxylase, biotin carboxylase subunit: accC (USA300HOU_1528), USA300HOU_1606; acetyl-CoA carboxylase carboxyl transferase subunit alpha: accA (USA300HOU_1686); acetyl-CoA carboxylase carboxyl transferase subunit beta: accD (USA300HOU_1687); acetyl-CoA carboxylase biotin carboxyl carrier protein: accB (USA300HOU_1529), USA300HOU_1607.
- Succinate <=> Succinyl-CoA. ATP + Succinate + CoA <=> ADP + Orthophosphate + Succinyl-CoA (R00405, EC 6.2.1.5). Catalysed by succinyl-CoA synthetase alpha subunit: sucD (USA300HOU_1177); succinyl-CoA synthetase beta subunit: sucC (USA300HOU_1176).
- 2-Hydroxybutanoic acid <=> 2-Oxobutanoate. 2-Hydroxybutanoic acid + NAD+ <=> 2-Oxobutanoate + NADH + H+ (R01000, EC 1.1.1.27). Catalysed by L-lactate dehydrogenase: ldh (USA300HOU_0251).
- (S)-Lactate <=> Lactoyl-CoA. Lactoyl-CoA + Propanoate <=> (S)-Lactate + Propanoyl-CoA (R01449, EC 2.8.3.1). Catalysed by propionate CoA-transferase: USA300HOU_0244.

Name of this pathway: Propanoate metabolism - Staphylococcus aureus subsp. aureus USA300_TCH1516 (CA-MRSA)
KEGG pathway sax00640
Class: Metabolism > Carbohydrate metabolism
